TBE6-bin-10_model_KBase_model (celawson87/reverseEcology): Ascorbate and aldarate metabolism
Organism: an organism or community that the file does not name
6 reactions and 8 genes.
The model file names no subsystems; reactions are grouped by the subsystem or pathway that their identifiers have in BiGG, VMH, KEGG or MetaCyc, so a group may be only a fragment of its pathway.

1. galactarate hydro lyase 5 dehydro 4 deoxy D glucarate forming (rxn03887_c0), EC 4.2.1.42
   D-Mucic acid → H2O + 5-Dehydro-4-deoxy-D-glucarate  (cytosol_0)
   Genes: ((TBE6-bin-10.genome.CDS.3322)) or ((TBE6-bin-10.genome.CDS.4479 or TBE6-bin-10.genome.CDS.3182))

2. 5-Dehydro-4-deoxy-D-glucarate tartronate-semialdehyde-lyase (rxn01990_c0), EC 4.1.2.20
   5-Dehydro-4-deoxy-D-glucarate ⇌ Pyruvate + Tartronate semialdehyde  (cytosol_0)
   Genes: TBE6-bin-10.genome.CDS.4706

3. rxn02346 (rxn02346_c0), EC 4.1.2.20
   Pyruvate + Tartronate semialdehyde ⇌ 2-Dehydro-3-deoxy-D-glucarate  (cytosol_0)
   Genes: TBE6-bin-10.genome.CDS.4706

4. D-glucarate hydro-lyase (rxn07845_c0), EC 4.2.1.40
   D-Glucarate → H2O + 2-Dehydro-3-deoxy-D-glucarate  (cytosol_0)
   Genes: TBE6-bin-10.genome.CDS.3657

5. D-Glucarate hydro-lyase (rxn01989_c0), EC 4.2.1.40
   D-Glucarate → H2O + 5-Dehydro-4-deoxy-D-glucarate  (cytosol_0)
   Genes: TBE6-bin-10.genome.CDS.3657

6. 2-Dehydro-3-deoxy-L-arabinonate hydro-lyase (rxn01633_c0), EC 4.2.1.141, 4.2.1.43
   2-Dehydro-3-deoxy-L-pentonate → H2O + 2,5-Dioxopentanoate  (cytosol_0)
   Genes: TBE6-bin-10.genome.CDS.5387 or TBE6-bin-10.genome.CDS.3615 or TBE6-bin-10.genome.CDS.4068